AGORA2 Finegoldia magna ACS 171 V Col3: Purine synthesis
Organism: Finegoldia magna ACS 171 V Col3
11 reactions and 8 genes.

1. adenylsuccinate lyase (ADSL1r), EC 4.3.2.2
   N6-(1,2-Dicarboxyethyl)-AMP ⇌ AMP + Fumarate  (cytosol)
   Genes: HMPREF9261_RS00135
   Rhea 16856; KEGG R01083; MetaNetX MNXR95493

2. adenylosuccinate lyase (ADSL2r), EC 4.3.2.2
   (S)-2-[5-Amino-1-(5-phospho-D-ribosyl)imidazole-4-carboxamido]succinate ⇌ 5-Amino-1-(5-Phospho-D-ribosyl)imidazole-4-carboxamide + Fumarate  (cytosol)
   Genes: HMPREF9261_RS00135
   MetaNetX MNXR95494

3. Phosphoribosylaminoimidazolecarboxamide Formyltransferase (AICART), EC 2.1.2.3
   10-Formyltetrahydrofolate + 5-Amino-1-(5-Phospho-D-ribosyl)imidazole-4-carboxamide ⇌ 5-Formamido-1-(5-phospho-D-ribosyl)imidazole-4-carboxamide + 5,6,7,8-Tetrahydrofolate  (cytosol)
   Genes: 768713.4.30_12.peg
   Rhea 22195; KEGG R04560; MetaNetX MNXR95639

4. IMP Cyclohydrolase (IMPC), EC 2.1.2.3, 3.5.4.10
   Water + IMP ⇌ 5-Formamido-1-(5-phospho-D-ribosyl)imidazole-4-carboxamide  (cytosol)
   Genes: 768713.4.30_12.peg
   Rhea 18448; KEGG R01127; MetaNetX MNXR100783

5. Glutamine Phosphoribosyldiphosphate Amidotransferase (GLUPRT), EC 2.4.2.14
   L-glutamine + Water + 5-Phospho-alpha-D-ribose 1-diphosphate → L-glutamate + Diphosphate + 5-Phospho-beta-D-ribosylamine  (cytosol)
   Genes: 768713.4.32.peg
   Rhea 14908; KEGG R01072; MetaNetX MNXR100287

6. phosphoribosylglycinamide synthetase (PRAGS), EC 6.3.4.13
   ATP + Glycine + 5-Phospho-beta-D-ribosylamine → ADP + N1-(5-Phospho-D-ribosyl)glycinamide + proton + hydrogenphosphate  (cytosol)
   Genes: 768713.4.29_5_6.peg
   MetaNetX MNXR69784

7. phosphoribosylglycinamide formyltransferase, irreversible (GARFTi), EC 2.1.2.2
   10-Formyltetrahydrofolate + N1-(5-Phospho-D-ribosyl)glycinamide → N2-Formyl-N1-(5-phospho-D-ribosyl)glycinamide + proton + 5,6,7,8-Tetrahydrofolate  (cytosol)
   Genes: 768713.4.31_3.peg
   MetaNetX MNXR2551

8. Phosphoribosylformylglycinamidine Synthase (PRFGS), EC 6.3.5.3
   ATP + N2-Formyl-N1-(5-phospho-D-ribosyl)glycinamide + L-glutamine + Water → ADP + 2-(Formamido)-N1-(5-phospho-D-ribosyl)acetamidine + L-glutamate + proton + hydrogenphosphate  (cytosol)
   Genes: 768713.4.29_5_6.peg or 768713.4.29_5_6.peg
   MetaNetX MNXR103165

9. phosphoribosylaminoimidazole synthase (PRAIS), EC 6.3.3.1
   ATP + 2-(Formamido)-N1-(5-phospho-D-ribosyl)acetamidine → ADP + 5-amino-1-(5-phospho-D-ribosyl)imidazole + 2 proton + hydrogenphosphate  (cytosol)
   Genes: 768713.4.597_8.peg
   MetaNetX MNXR103157

10. Phosphoribosylaminoimidazole carboxylase (AIRC4), EC 4.1.1.21
   5-amino-1-(5-phospho-D-ribosyl)imidazole + ATP + Bicarbonate → 5-amino-1-(5-phospho-D-ribosyl)imidazole-4-carboxylate + ADP + proton + hydrogenphosphate  (cytosol)
   Genes: 768713.4.598_22.peg
   MetaNetX MNXR79878

11. phosphoribosylaminoimidazolesuccinocarboxamide synthase (PRASCSi), EC 6.3.2.6
   5-amino-1-(5-phospho-D-ribosyl)imidazole-4-carboxylate + L-aspartate + ATP → (S)-2-[5-Amino-1-(5-phospho-D-ribosyl)imidazole-4-carboxamido]succinate + ADP + proton + hydrogenphosphate  (cytosol)
   Genes: 768713.4.33_10.peg
   MetaNetX MNXR103158

Genes: HMPREF9261_RS00135, 768713.4.30_12.peg, 768713.4.598_22.peg, 768713.4.31_3.peg, 768713.4.32.peg, 768713.4.29_5_6.peg, 768713.4.597_8.peg, 768713.4.33_10.peg